nies144 (asaldivar93/haematococcus_lacustris): Reactions with no subsystem (part 1 of 9)
Organism: an organism or community that the file does not name
1347 reactions and 1046 genes.

1. Methionine synthase, EC 2.1.1.13
   5-Methyltetrahydrofolate + L-Homocysteine <-> H+ + L-Methionine + 5,6,7,8-Tetrahydrofolate  (cytoplasm)
   Genes: GFH17998.1
   KEGG R00946

2. Methionine Transaminase, EC 2.6.1.88
   Pyruvate + L-Methionine <-> L-Alanine + 4-Methyl-Thio-Oxo-Butyrate  (cytoplasm)
   Genes: GFH08911.1

3. L-cysteine sulfinic acid desulfurase, EC 4.1.1.12, 4.4.1.1
   3-Sulfino-L-alanine + 2 H+ <-> L-Alanine + Sulfur dioxide  (cytoplasm)
   Genes: GFH13171.1
   KEGG R00863

4. Aspartate 4-decarboxylase, EC 4.1.1.12, 4.4.1.1
   L-Aspartate + H+ <-> L-Alanine + CO2  (cytoplasm)
   Genes: GFH13171.1
   KEGG R00397

5. Alanine glyoxylate aminotransferase  irreversible, EC 2.6.1.44, 2.6.1.45, 2.6.1.7
   L-Alanine + Glyoxylate <-> Glycine + Pyruvate  (cytoplasm)
   Genes: GFH13351.1
   KEGG R00369

6. Glycine Cleavage System, EC 1.4.1.27, 1.4.4.2, 1.8.1.4, 2.1.2.10
   Glycine + NAD+ + 5,6,7,8-Tetrahydrofolate <-> CO2 + 5,10-Methylenetetrahydrofolate + NADH + Ammonium  (cytoplasm)
   Genes: GFH27909.1 or GFH31532.1
   KEGG R01221

7. 3-methyl-2-oxobutanoate hydroxymethyltransferase, EC 2.1.2.11
   3-Methyl-2-oxobutanoate + H2O + 5,10-Methylenetetrahydrofolate <-> 2-Dehydropantoate + 5,6,7,8-Tetrahydrofolate  (cytoplasm)
   Genes: GFH29745.1
   KEGG R01226

8. Dihydrofolate reductase, EC 1.5.1.3, 1.5.1.5
   7,8-Dihydrofolate + H+ + NADPH <-> NADP+ + 5,6,7,8-Tetrahydrofolate  (cytoplasm)
   Genes: GFH08258.1
   KEGG R00939

9. phosphoribosylglycinamide formyltransferase, cytosol
   10-Formyltetrahydrofolate + N1-(5-Phospho-D-ribosyl)glycinamide <-> N2-Formyl-N1-(5-phospho-D-ribosyl)glycinamide + H+ + 5,6,7,8-Tetrahydrofolate  (cytoplasm)
   Genes: KAJ9505284.1 or KAJ9508574.1

10. phosphoribosylformylglycinamidine synthase, EC 6.3.5.3
   N2-Formyl-N1-(5-phospho-D-ribosyl)glycinamide + ATP + L-Glutamine + H2O -> ADP + 2-(Formamido)-N1-(5-phospho-D-ribosyl)acetamidine + L-Glutamate + H+ + Phosphate  (cytoplasm)
   Genes: KAJ9506733.1
   Rhea 17129; MetaNetX MNXR138721

11. Pyridoxal-5-phosphate synthase, EC 4.3.3.6
   D-glyceraldehyde 3-phosphate + L-Glutamine + D-Ribulose 5-phosphate <-> L-Glutamate + 3 H2O + 2 H+ + Phosphate + Pyridoxal phosphate  (cytoplasm)
   Genes: GFH09757.1 or GFH21184.1 or GFH26569.1

12. 1-pyrroline-5-carboxylate dehydrogenase, EC 1.2.1.3, 1.2.1.88, 1.5.1.12
   1-Pyrroline-5-carboxylate + 2 H2O + NAD+ <-> L-Glutamate + H+ + NADH  (cytoplasm)
   Genes: GFH23969.1 or GFH16522.1 or GFH08145.1
   KEGG R00707

13. Glutamine phosphoribosyldiphosphate amidotransferase, EC 2.4.2.14
   L-Glutamine + H2O + 5-Phospho-alpha-D-ribose 1-diphosphate <-> L-Glutamate + Diphosphate + 5-Phospho-beta-D-ribosylamine  (cytoplasm)
   Genes: GFH24571.1 or GFH22991.1 or GFH30538.1
   KEGG R01072

14. Anthranilate synthase, EC 4.1.3.27
   Chorismate + L-Glutamine <-> Anthranilate + L-Glutamate + H+ + Pyruvate  (cytoplasm)
   Genes: GFH20025.1
   KEGG R00986

15. Anthranilate phosphoribosyltransferase, EC 2.4.2.18
   Anthranilate + 5-Phospho-alpha-D-ribose 1-diphosphate <-> Diphosphate + N-(5-Phospho-D-ribosyl)anthranilate  (cytoplasm)
   Genes: GFH14795.1
   KEGG R01073

16. Anthranilate synthase 2, EC 4.1.3.27
   Chorismate + Ammonium <-> Pyruvate + H+ + Anthranilate + H2O  (cytoplasm)
   Genes: GFH20025.1
   KEGG R00985

17. Pyruvate formate lyase, EC 2.3.1.54
   CoA + Pyruvate <-> Acetyl-CoA + Formate  (cytoplasm)
   Genes: GFH24260.1 or GFH09471.1
   KEGG R00212

18. Oxopimelylcoa:glutarylcoa acyltransferase, EC 2.3.1.-, 2.3.1.16
   3-Oxopimeloyl-CoA + CoA <-> Acetyl-CoA + Glutaryl-CoA mitochondria + 5 H+  (cytoplasm)
   Genes: GFH09286.1 or GFH27624.1
   KEGG R05586

19. D-glucose O-acetyltransferase, EC 2.3.1.79
   Acetyl-CoA + D-Glucose <-> 6-Acetyl-D-glucose + CoA  (cytoplasm)
   Genes: GFH06442.1

20. 3-oxoadipyl-CoA thiolase, EC 2.3.1.-, 2.3.1.16, 2.3.1.174
   CoA + 3-Oxoadipyl-CoA <-> Acetyl-CoA + Succinyl-CoA  (cytoplasm)
   Genes: GFH09286.1 or GFH27624.1
   KEGG R00829

21. Acetyl CoA C acyltransferase  decanoyl CoA, EC 2.3.1.16
   Acetyl-CoA + Decanoyl CoA C31H50N7O17P3S <-> 3-Oxododecanoyl-CoA + CoA  (cytoplasm)
   Genes: GFH09286.1 or GFH27624.1

22. 3-ketoacyl-CoA thiolase, EC 2.3.1.16, 2.3.1.9
   3-Oxododecanoyl-CoA + CoA <-> Acetyl-CoA + Decanoyl-CoA (n-C10:0CoA)  (cytoplasm)
   Genes: GFH09286.1 or GFH27624.1 or GFH06947.1
   KEGG R04742

23. 3-ketoacyl-CoA thiolase, EC 2.3.1.155, 2.3.1.16, 2.3.1.9
   3-Oxohexadecanoyl-CoA + CoA <-> Acetyl-CoA + Tetradecanoyl-CoA (n-C14:0CoA)  (cytoplasm)
   Genes: GFH09286.1 or GFH27624.1 or GFH06947.1
   KEGG R03991

24. 3-ketoacyl-CoA thiolase, EC 2.3.1.16, 2.3.1.9
   3-Oxohexanoyl-CoA + CoA <-> Acetyl-CoA + Butanoyl-CoA  (cytoplasm)
   Genes: GFH09286.1 or GFH27624.1 or GFH06947.1
   KEGG R01177

25. 3-ketoacyl-CoA thiolase, EC 2.3.1.16, 2.3.1.9
   3-Oxodecanoyl-CoA + CoA <-> Acetyl-CoA + Octanoyl-CoA (n-C8:0CoA)  (cytoplasm)
   Genes: GFH09286.1 or GFH27624.1 or GFH06947.1
   KEGG R03778

26. Pyruvate dehydrogenase, EC 1.2.1.-, 1.2.1.104, 1.2.1.51, 1.2.4.1, 1.2.4.2, 1.2.4.4, 1.8.1.4, 2.3.1.12, 2.3.1.168, 2.3.1.61
   CoA + NAD+ + Pyruvate <-> Acetyl-CoA + CO2 + NADH  (cytoplasm)
   Genes: GFH27909.1 or GFH31532.1
   KEGG R00209

27. Maltose O-acetyltransferase, EC 2.3.1.79
   Acetyl-CoA + Maltose C12H22O11 <-> Acetyl-maltose + CoA  (cytoplasm)
   Genes: GFH06442.1

28. 2-isopropylmalate synthase, EC 2.3.3.13
   3-Methyl-2-oxobutanoate + Acetyl-CoA + H2O -> 3-Carboxy-3-hydroxy-4-methylpentanoate + CoA + H+  (cytoplasm)
   Genes: KAJ9505503.1 or KAJ9522811.1

29. Acetyl-CoA hydrolase, EC 2.3.1.226, 2.3.1.31, 2.3.3.10, 2.3.3.13, 3.1.2.1, 3.1.2.17, 3.1.2.2, 3.1.2.20, 3.1.2.23
   H+ + CoA + Acetate <-> H2O + Acetyl-CoA  (cytoplasm)
   Genes: KAJ9527155.1
   KEGG R00227

30. hydroxymethylglutaryl-coa synthase, EC 2.3.3.10
   Acetoacetyl-CoA + Acetyl-CoA + H2O -> CoA + Hydroxymethylglutaryl-CoA  (cytoplasm)
   Genes: KAJ9525355.1 or KAJ9527158.1 or KAJ9527438.1
   MetaNetX MNXR100660

31. ATP-Citrate lyase, EC 2.3.3.8, 4.1.3.6
   ATP + Citrate + CoA <-> Acetyl-CoA + ADP + Oxaloacetate + Phosphate  (cytoplasm)
   Genes: KAJ9506198.1
   KEGG R00352

32. Acetyl-CoA C-acetyltransferase, EC 2.3.1.9
   2 Acetyl-CoA -> Acetoacetyl-CoA + CoA  (cytoplasm)
   Genes: KAJ9520193.1 or KAJ9520369.1

33. 3-Hydroxybutanoyl-CoA:NADP+ oxidoreductase, EC 1.1.1.157, 1.1.1.35
   Acetoacetyl-CoA + H+ + NADPH <-> (S)-3-Hydroxybutanoyl-CoA + NADP+  (cytoplasm)
   Genes: KAJ9515858.1 or KAJ9515903.1 or KAJ9516037.1

34. 3-Hydroxybutanoyl-CoA hydro-lyase
   (S)-3-Hydroxybutanoyl-CoA <-> Crotonoyl-CoA + H2O  (cytoplasm)
   Genes: KAJ9528705.1 or KAJ9506665.1 or KAJ9527812.1 or KAJ9528520.1

35. 3-Hydroxybutanoyl-CoA:NAD+ oxidoreductase
   (S)-3-Hydroxybutanoyl-CoA + NAD+ -> Acetoacetyl-CoA + H+ + NADH  (cytoplasm)
   Genes: KAJ9528520.1 or KAJ9506665.1 or KAJ9527812.1 or KAJ9528705.1

36. Glucosamine-1-phosphate N-acetyltransferase, EC 2.3.1.157, 2.3.1.4
   D-Glucosamine 1-phosphate + Acetyl-CoA <-> N-Acetyl-D-glucosamine 1-phosphate + CoA + H+  (cytoplasm)
   Genes: KAJ9523892.1

37. UTP:N-acetyl-alpha-D-glucosamine-1-phosphate uridylyltransferase, EC 2.7.7.23
   N-Acetyl-D-glucosamine 1-phosphate + H+ + UTP <-> Diphosphate + UDP-N-acetyl-D-glucosamine  (cytoplasm)
   Genes: KAJ9534355.1
   MetaNetX MNXR105047

38. N acetylglucosamine 6 phosphate synthase, EC 2.3.1.4
   Acetyl-CoA + D-Glucosamine 6-phosphate <-> N-Acetyl-D-glucosamine 6-phosphate + CoA + H+  (cytoplasm)
   Genes: KAJ9523892.1
   KEGG R02058

39. amino-acid N-acetyltransferase, EC 2.3.1.1
   Acetyl-CoA + L-Glutamate -> N-Acetyl-L-glutamate + CoA + H+  (cytoplasm)
   Genes: KAJ9518434.1 or KAJ9518855.1

40. acetylglutamate kinase, EC 2.7.2.8
   N-Acetyl-L-glutamate + ATP -> N-Acetyl-L-glutamyl 5-phosphate + ADP  (cytoplasm)
   Genes: KAJ9506461.1 or KAJ9524256.1
   Rhea 14629; MetaNetX MNXR95256

41. N-acetyl-g-glutamyl-phosphate reductase, EC 1.2.1.38
   N-Acetyl-L-glutamate 5-semialdehyde + NADP+ + Phosphate <-> N-Acetyl-L-glutamyl 5-phosphate + H+ + NADPH  (cytoplasm)
   Genes: GFH20982.1
   KEGG R03443

42. N-acetyl-gamma-glutamyl-phosphate reductase, EC 1.2.1.38
   N-Acetyl-L-glutamyl 5-phosphate + H+ + NADPH -> N-Acetyl-L-glutamate 5-semialdehyde + NADP+ + Phosphate  (cytoplasm)
   Genes: KAJ9531548.1 or KAJ9531682.1 or KAJ9531841.1

43. ITPOXAL, EC 4.1.1.32, 4.1.1.49
   ITP + Oxaloacetate <-> CO2 + IDP C10H11N4O11P2 + Phosphoenolpyruvate  (cytoplasm)
   Genes: GFH16931.1
   KEGG R00726

44. Nucleoside diphosphate kinase  ATPIDP, EC 2.7.4.6
   ATP + IDP C10H11N4O11P2 <-> ADP + ITP  (cytoplasm)
   Genes: GFH24044.1 or GFH28391.1 or GFH15879.1
   KEGG R00722

45. Nucleoside triphosphate pyrophosphorylase (itp), EC 3.6.1.-, 3.6.1.19, 3.6.1.66, 3.6.1.8, 3.6.1.9
   H2O + ITP <-> H+ + IMP + Diphosphate  (cytoplasm)
   Genes: KAJ9518799.1 or KAJ9518499.1 or KAJ9527452.1
   KEGG R00720

46. Hypoxanthine phosphoribosyltransferase (Hypoxanthine), EC 2.4.2.8
   Hypoxanthine + 5-Phospho-alpha-D-ribose 1-diphosphate <-> IMP + Diphosphate  (cytoplasm)
   Genes: GFH18141.1 or GFH28428.1 or GFH22761.1 or GFH07639.1
   KEGG R01132

47. adenylosuccinate synthase, EC 6.3.4.4
   L-Aspartate + GTP + IMP -> N6-(1,2-Dicarboxyethyl)-AMP + GDP + 2 H+ + Phosphate  (cytoplasm)
   Genes: KAJ9506939.1
   Rhea 15753; MetaNetX MNXR95495

48. N6-(1,2-dicarboxyethyl)AMP AMP-lyase (fumarate-forming), EC 4.3.2.2
   N6-(1,2-Dicarboxyethyl)-AMP -> AMP + Fumarate  (cytoplasm)
   Genes: GFH09619.1 or GFH15246.1

49. Adenylosuccinate lyase, EC 4.3.2.2
   (S)-2-[5-Amino-1-(5-phospho-D-ribosyl)imidazole-4-carboxamido]succinate <-> 5-Amino-1-(5-Phospho-D-ribosyl)imidazole-4-carboxamide + Fumarate  (cytoplasm)
   Genes: GFH09619.1 or GFH15246.1
   KEGG R04559

50. Imidazole-glycerol-3-phosphate synthase, EC 2.4.2.-, 4.1.3.-, 4.3.2.10
   L-Glutamine + 5-[(5-phospho-1-deoxyribulos-1-ylamino)methylideneamino]-1-(5-phosphoribosyl)imidazole-4-carboxamide <-> 5-Amino-1-(5-Phospho-D-ribosyl)imidazole-4-carboxamide + D-erythro-1-(Imidazol-4-yl)glycerol 3-phosphate + L-Glutamate + H+  (cytoplasm)
   Genes: GFH10707.1
   KEGG R04558

51. Methionine transaminase, EC 2.6.1.5, 2.6.1.57, 2.6.1.88
   4-Methylthio-2-oxobutanoate + L-Glutamate <-> 2-Oxoglutarate + H+ + L-Methionine  (cytoplasm)
   Genes: GFH08911.1
   KEGG R07396

52. 2-Oxogluterate dehydrogenase, EC 1.2.1.105, 1.2.1.52, 1.2.4.2, 1.2.4.4, 1.8.1.4, 2.3.1.168, 2.3.1.61
   2-Oxoglutarate + CoA + NAD+ <-> CO2 + NADH + Succinyl-CoA  (cytoplasm)
   Genes: GFH27909.1 or GFH31532.1
   KEGG R08549

53. Succinyldiaminopimelate transaminase, EC 2.6.1.17
   2-Oxoglutarate + N-Succinyl-LL-2,6-diaminoheptanedioate <-> L-Glutamate + N-Succinyl-2-L-amino-6-oxoheptanedioate  (cytoplasm)
   Genes: GFH08911.1
   KEGG R04475

54. Carbamoyl-phosphate synthase (glutamine-hydrolysing), EC 6.3.4.16, 6.3.5.5
   2 ATP + L-Glutamine + H2O + Bicarbonate <-> 2 ADP + Carbamoyl phosphate + L-Glutamate + 2 H+ + Phosphate  (cytoplasm)
   Genes: GFH24000.1
   KEGG R00575

55. Glutamyl-tRNA(Gln) amidotransferase, EC 6.3.5.7
   L-Glutamyl-tRNA(Gln) + H2O + L-Glutamine + ATP <-> L-Glutamate + Phosphate + H+ + L-Glutaminyl-tRNA(Gln) + ADP  (cytoplasm)
   Genes: GFH11579.1

56. aspartate aminotransferase
   2-Oxoglutarate + L-Aspartate <-> L-Glutamate + Oxaloacetate  (cytoplasm)
   Genes: KAJ9504960.1 or KAJ9507169.1 or KAJ9511656.1 or KAJ9519856.1 or KAJ9520359.1

57. L-alanine transaminase, EC 2.6.1.1, 2.6.1.2, 2.6.1.5
   2-Oxoglutarate + L-Alanine <-> L-Glutamate + Pyruvate  (cytoplasm)
   Genes: KAJ9522315.1 or KAJ9506883.1 or KAJ9522024.1 or KAJ9523208.1
   KEGG R00258

58. Amino acid transporter (glu-L), mitochondrial
   L-Glutamate [cytoplasm] + H+ [cytoplasm] <-> L-Glutamate [mitochondrion] + H+ [mitochondrion]
   Genes: KAJ9522608.1 or KAJ9523204.1

59. 10-Formyltetrahydrofolate:L-glutamate ligase (ADP-forming), EC 6.3.2.17
   10-Formyltetrahydrofolate + ATP + L-Glutamate -> 10-Formyltetrahydrofolyl L-glutamate + ADP + Phosphate  (mitochondrion)
   Genes: KAJ9510128.1 or KAJ9510738.1 or KAJ9523847.1 or KAJ9524029.1
   MetaNetX MNXR137935

60. L-Phenylalanine:2-oxoglutarate aminotransferase, mitochondria, EC 2.6.1.1, 2.6.1.5, 2.6.1.57
   Phenylpyruvate + L-Glutamate <-> L-Phenylalanine + 2-Oxoglutarate  (mitochondrion)
   Genes: KAJ9521966.1 or KAJ9504960.1 or KAJ9507169.1 or KAJ9511656.1 or KAJ9519856.1 or KAJ9520359.1

61. Dicarboxylate/tricarboxylate carrier (oaa:akg), mitochondrial
   2-Oxoglutarate [mitochondrion] + Oxaloacetate [cytoplasm] -> 2-Oxoglutarate [cytoplasm] + Oxaloacetate [mitochondrion]
   Genes: KAJ9532598.1 or KAJ9532899.1 or KAJ9532954.1
   MetaNetX MNXR102095

62. Ketoglutarate semialdehyde dehydrogenase, EC 1.2.1.26, 1.2.1.3
   2 5 Dioxopentanoate C5H5O4 + H2O + NADP+ <-> 2-Oxoglutarate + 2 H+ + NADPH  (cytoplasm)
   Genes: GFH23969.1 or GFH16522.1 or GFH08145.1
   KEGG R00264

63. 4-aminobutyrate aminotransferase
   2-Oxoglutarate + beta-Alanine -> L-Glutamate + Malonate semialdehyde  (cytoplasm)
   Genes: KAJ9504875.1 or KAJ9507179.1 or KAJ9508125.1 or KAJ9508803.1 or KAJ9509820.1 or KAJ9510182.1 or KAJ9511367.1 or KAJ9511499.1

64. 5-Amino-2-oxopentanoate:2-oxoglutarate aminotransferase, cytosol
   L-Histidinol phosphate + 2-Oxoglutarate <-> L-Glutamate + 3-(Imidazol-4-yl)-2-oxopropyl phosphate  (cytoplasm)
   Genes: KAJ9521966.1

65. L-2-aminoadipate:2-oxoglutarate aminotransferase
   2oxad + L-Glutamate <-> 2amad-L + 2-Oxoglutarate  (cytoplasm)
   Genes: KAJ9525610.1 or KAJ9525826.1 or KAJ9526448.1

66. L-2-Aminoadipate-6-semialdehyde:NADP+ 6-oxidoreductase
   2 H+ + NADH + 2amad-L -> H2O + NAD+ + 2am6sa  (cytoplasm)
   Genes: KAJ9515416.1

67. L-2-Aminoadipate-6-semialdehyde:NADP+ 6-oxidoreductase
   2 H+ + NADPH + 2amad-L -> H2O + NADP+ + 2am6sa  (cytoplasm)
   Genes: KAJ9515416.1

68. Dicarboxylate/tricarboxylate carrier (mal:akg), mitochondrial
   2-Oxoglutarate [mitochondrion] + L-Malate [cytoplasm] <-> 2-Oxoglutarate [cytoplasm] + L-Malate [mitochondrion]
   Genes: KAJ9532598.1 or KAJ9532899.1 or KAJ9532954.1

69. branched-chain-amino-acid transaminase, glutamate forming
   2-Oxoglutarate + L-Leucine <-> 4-Methyl-2-oxopentanoate + L-Glutamate  (cytoplasm)
   Genes: KAJ9524448.1

70. 10-Formyltetrahydrofolate:L-glutamate ligase (ADP-forming), EC 6.3.2.17
   10-Formyltetrahydrofolate + ATP + L-Glutamate -> 10-Formyltetrahydrofolyl L-glutamate + ADP + Phosphate  (cytoplasm)
   Genes: KAJ9523847.1 or KAJ9524029.1 or KAJ9510128.1 or KAJ9510738.1
   MetaNetX MNXR137935

71. 5-Oxoproline amidohydrolase (ATP-hydrolysing) (ir), EC 3.5.2.9
   5-Oxoproline + ATP + 2 H2O <-> ADP + Phosphate + H+ + L-Glutamate  (cytoplasm)
   Genes: KAJ9523185.1 or KAJ9522170.1
   KEGG R00251

72. arginine decarboxylase, EC 4.1.1.19
   L-Glutamate + H+ -> 4-Aminobutanoate + CO2  (cytoplasm)
   Genes: KAJ9521837.1 or KAJ9521406.1 or KAJ9521971.1

73. L-Phenylalanine:2-oxoglutarate aminotransferase
   L-Glutamate + Phenylpyruvate <-> 2-Oxoglutarate + L-Phenylalanine  (cytoplasm)
   Genes: KAJ9521966.1 or KAJ9504960.1 or KAJ9507169.1 or KAJ9511656.1 or KAJ9519856.1 or KAJ9520359.1

74. isocitrate dehydrogenase (NADP), EC 1.1.1.42
   Isocitrate + NADP+ <-> 2-Oxoglutarate + CO2 + NADPH  (cytoplasm)
   Genes: KAJ9521601.1

75. AKG/malate antiport
   2-Oxoglutarate [cytoplasm] + L-Malate [chloroplast] <-> 2-Oxoglutarate [chloroplast] + L-Malate [cytoplasm]
   Genes: KAJ9525003.1 or KAJ9525178.1 or KAJ9525924.1 or KAJ9527521.1
   MetaNetX MNXR95659

76. aspartate aminotransferase, glutamate forming, EC 2.6.1.1
   3-Sulfino-L-alanine + 2-Oxoglutarate -> 3-Sulfinopyruvate + L-Glutamate  (chloroplast)
   Genes: KAJ9504960.1 or KAJ9507169.1 or KAJ9511656.1 or KAJ9519856.1 or KAJ9520359.1
   MetaNetX MNXR94980

77. tyrosine transaminase, chloroplast, EC 2.6.1.1, 2.6.1.5, 2.6.1.57
   3-(4-Hydroxyphenyl)pyruvate + L-Glutamate <-> 2-Oxoglutarate + L-Tyrosine  (chloroplast)
   Genes: KAJ9521966.1 or KAJ9504960.1 or KAJ9507169.1 or KAJ9511656.1 or KAJ9519856.1 or KAJ9520359.1
   Rhea 15093; MetaNetX MNXR105000

78. 5-Amino-2-oxopentanoate:2-oxoglutarate aminotransferase, chloroplast, EC 2.6.1.9
   L-Histidinol phosphate + 2-Oxoglutarate <-> L-Glutamate + 3-(Imidazol-4-yl)-2-oxopropyl phosphate  (chloroplast)
   Genes: KAJ9521966.1
   Rhea 23744; MetaNetX MNXR95852

79. aspartate aminotransferase, cysteine forming, mitochondria, EC 2.6.1.1, 2.6.1.3
   Mercaptopyruvate + L-Glutamate -> 2-Oxoglutarate + L-Cysteine  (chloroplast)
   Genes: KAJ9504960.1 or KAJ9507169.1 or KAJ9511656.1 or KAJ9519856.1 or KAJ9520359.1
   Rhea 17441; MetaNetX MNXR96990

80. aspartate aminotransferase, chloroplast, EC 2.6.1.1
   2-Oxoglutarate + L-Aspartate <-> L-Glutamate + Oxaloacetate  (chloroplast)
   Genes: KAJ9504960.1 or KAJ9507169.1 or KAJ9511656.1 or KAJ9519856.1 or KAJ9520359.1
   Rhea 21824; MetaNetX MNXR96079

81. phosphoserine aminotransferase, EC 2.6.1.52
   3-Phosphohydroxypyruvate + L-Glutamate -> 2-Oxoglutarate + O-Phospho-L-serine  (chloroplast)
   Genes: KAJ9506335.1
   Rhea 14329; MetaNetX MNXR103225

82. L-Phenylalanine:2-oxoglutarate aminotransferase, chloroplast, EC 2.6.1.1, 2.6.1.5, 2.6.1.57
   L-Glutamate + Phenylpyruvate <-> 2-Oxoglutarate + L-Phenylalanine  (chloroplast)
   Genes: KAJ9521966.1 or KAJ9504960.1 or KAJ9507169.1 or KAJ9511656.1 or KAJ9519856.1 or KAJ9520359.1
   Rhea 25152; MetaNetX MNXR126234

83. branched-chain-amino-acid transaminase, glutamate forming, chloroplast, EC 2.6.1.42, 2.6.1.6, 2.6.1.67
   2-Oxoglutarate + L-Leucine <-> 4-Methyl-2-oxopentanoate + L-Glutamate  (chloroplast)
   Genes: KAJ9524448.1

84. Amino acid transporter (glu-L), chloroplast
   L-Glutamate [chloroplast] + H+ [chloroplast] -> L-Glutamate [cytoplasm] + H+ [cytoplasm]
   Genes: KAJ9522608.1 or KAJ9523204.1
   MetaNetX MNXR100300

85. Tryptophan transaminase, EC 2.6.1.1, 2.6.1.27, 2.6.1.42, 2.6.1.5, 2.6.1.57, 2.6.1.9
   2-Oxoglutarate + L-Tryptophan <-> L-Glutamate + Indolepyruvate  (cytoplasm)
   Genes: KAJ9523208.1 or KAJ9522024.1 or KAJ9506883.1 or KAJ9522315.1
   KEGG R00684

86. LL-diaminopimelate aminotransferase
   2,3,4,5-Tetrahydrodipicolinate + L-Glutamate + H+ + H2O <-> LL-2,6-Diaminoheptanedioate + 2-Oxoglutarate  (cytoplasm)
   Genes: KAJ9524892.1 or KAJ9525199.1 or KAJ9525314.1
   MetaNetX MNXR97139

87. Diaminopimelate epimerase, EC 5.1.1.7
   LL-2,6-Diaminoheptanedioate <-> meso-2,6-Diaminoheptanedioate  (cytoplasm)
   Genes: GFH11658.1
   KEGG R02735

88. branched-chain-amino-acid transaminase, valine forming
   2-Oxoglutarate + L-Valine -> 3-Methyl-2-oxobutanoate + L-Glutamate  (cytoplasm)
   Genes: KAJ9524448.1

89. 2-oxoisovalerate dehydrogenase (acylating; 3-methyl-2-oxobutanoate), EC 1.2.1.25, 1.2.4.4, 1.8.1.4, 2.3.1.168, 2.7.11.4
   3-Methyl-2-oxobutanoate + CoA + NAD+ <-> CO2 + Isobutyryl-CoA + NADH  (cytoplasm)
   Genes: GFH27909.1 or GFH31532.1
   KEGG R01210

90. O-Phospho-4-hydroxy-L-threonine:2-oxoglutarate aminotransferase, EC 2.6.1.52
   2-Oxo-3-hydroxy-4-phosphobutanoate + L-Glutamate <-> O-Phospho-4-hydroxy-L-threonine + 2-Oxoglutarate  (cytoplasm)
   Genes: KAJ9514070.1 or KAJ9513787.1 or KAJ9513922.1
   KEGG R05085

91. Dicarboxylate/tricarboxylate carrier (akg:cit), mitochondrial
   2-Oxoglutarate [cytoplasm] + Citrate [mitochondrion] <-> 2-Oxoglutarate [mitochondrion] + Citrate [cytoplasm]
   Genes: KAJ9532598.1 or KAJ9532899.1 or KAJ9532954.1
   MetaNetX MNXR95654

92. Dicarboxylate/tricarboxylate carrier (akg:icit), mitochondrial
   2-Oxoglutarate [cytoplasm] + Isocitrate [mitochondrion] <-> 2-Oxoglutarate [mitochondrion] + Isocitrate [cytoplasm]
   Genes: KAJ9532598.1 or KAJ9532899.1 or KAJ9532954.1
   MetaNetX MNXR95658

93. aspartate aminotransferase, cysteate forming, mitochondria, EC 2.6.1.1
   L-Cysteate + 2-Oxoglutarate <-> 3-Sulfopyruvate + L-Glutamate  (mitochondrion)
   Genes: KAJ9504960.1 or KAJ9507169.1 or KAJ9511656.1 or KAJ9519856.1 or KAJ9520359.1

94. aspartate aminotransferase, cysteine forming, EC 2.6.1.1, 2.6.1.3
   Mercaptopyruvate + L-Glutamate -> L-Cysteine + 2-Oxoglutarate  (mitochondrion)
   Genes: KAJ9504960.1 or KAJ9507169.1 or KAJ9511656.1 or KAJ9519856.1 or KAJ9520359.1
   Rhea 17441; MetaNetX MNXR96990

95. aspartate aminotransferase, mitochondrial
   2-Oxoglutarate + L-Aspartate <-> L-Glutamate + Oxaloacetate  (mitochondrion)
   Genes: KAJ9504960.1 or KAJ9507169.1 or KAJ9511656.1 or KAJ9519856.1 or KAJ9520359.1

96. tyrosine transaminase, mitochondria
   3-(4-Hydroxyphenyl)pyruvate + L-Glutamate -> 2-Oxoglutarate + L-Tyrosine  (mitochondrion)
   Genes: KAJ9521966.1 or KAJ9504960.1 or KAJ9507169.1 or KAJ9511656.1 or KAJ9519856.1 or KAJ9520359.1

97. L-Cysteine:2-oxoglutarate aminotransferase, EC 2.6.1.1, 2.6.1.3
   2-Oxoglutarate + L-Cysteine <-> L-Glutamate + Mercaptopyruvate  (mitochondrion)
   Genes: KAJ9504960.1 or KAJ9507169.1 or KAJ9511656.1 or KAJ9519856.1 or KAJ9520359.1
   Rhea 17441; MetaNetX MNXR96990

98. glutamate dehydrogenase, mitochondria, EC 1.4.1.2, 1.4.1.3, 1.4.1.4
   L-Glutamate + H2O + NAD+ -> 2-Oxoglutarate + H+ + NADH + Ammonium  (mitochondrion)
   Genes: KAJ9512482.1
   Rhea 15133; MetaNetX MNXR100085

99. aspartate aminotransferase, glutamate forming, mitochondria, EC 2.6.1.1
   3-Sulfino-L-alanine + 2-Oxoglutarate -> 3-Sulfinopyruvate + L-Glutamate  (mitochondrion)
   Genes: KAJ9504960.1 or KAJ9507169.1 or KAJ9511656.1 or KAJ9519856.1 or KAJ9520359.1
   MetaNetX MNXR94980

100. 3-Mercaptopyruvate:cyanide sulfurtransferase
   sul + Mercaptopyruvate -> H+ + Pyruvate + Thiosulfate  (mitochondrion)
   Genes: KAJ9529456.1 or KAJ9530071.1 or KAJ9530288.1

101. 2-Acetolactate pyruvate-lyase (carboxylating), mitochondria, EC 2.2.1.6
   2-(alpha-Hydroxyethyl)thiamine diphosphate + Pyruvate -> (S)-2-Acetolactate + Thiamine diphosphate  (mitochondrion)
   Genes: KAJ9532719.1 or KAJ9533087.1 or (KAJ9533369.1 and KAJ9524279.1)
   Rhea 24805; MetaNetX MNXR95883

102. pyruvate carboxy-lyase (acetaldehyde-forming), EC 4.1.1.1
   H+ + Pyruvate -> Acetaldehyde + CO2  (mitochondrion)
   Genes: KAJ9508811.1 or KAJ9510175.1 or KAJ9510782.1
   Rhea 45484; MetaNetX MNXR103379

103. aldehyde dehydrogenase (acetaldehyde, NAD), mitochondrial
   Acetaldehyde + H2O + NAD+ -> Acetate + 2 H+ + NADH  (mitochondrion)
   Genes: KAJ9515416.1

104. pyruvate:pyruvate acetaldehydetransferase (decarboxylating), mitochondria
   H+ + 2 Pyruvate -> (S)-2-Acetolactate + CO2  (mitochondrion)
   Genes: KAJ9532719.1 or KAJ9533087.1 or (KAJ9533369.1 and KAJ9524279.1)

105. Dicarboxylate/tricarboxylate carrier (oaa:icit), mitochondrial
   Isocitrate [mitochondrion] + Oxaloacetate [cytoplasm] <-> Isocitrate [cytoplasm] + Oxaloacetate [mitochondrion]
   Genes: KAJ9532598.1 or KAJ9532899.1 or KAJ9532954.1
   MetaNetX MNXR102099

106. Dicarboxylate/tricarboxylate carrier (cit:icit), mitochondrial
   Citrate [cytoplasm] + Isocitrate [mitochondrion] <-> Citrate [mitochondrion] + Isocitrate [cytoplasm]
   Genes: KAJ9532598.1 or KAJ9532899.1 or KAJ9532954.1

107. Aconitate hydratase, mitochondrial, EC 4.2.1.3
   Citrate <-> Isocitrate  (mitochondrion)
   Genes: KAJ9528261.1 or KAJ9528425.1 or KAJ9528630.1
   Rhea 10336; MetaNetX MNXR95384

108. Dicarboxylate/tricarboxylate carrier (mal:icit), mitochondrial
   Isocitrate [mitochondrion] + L-Malate [cytoplasm] <-> Isocitrate [cytoplasm] + L-Malate [mitochondrion]
   Genes: KAJ9532598.1 or KAJ9532899.1 or KAJ9532954.1
   MetaNetX MNXR101344

109. aconitate hydratase, EC 4.2.1.3
   Citrate <-> Isocitrate  (cytoplasm)
   Genes: KAJ9528261.1 or KAJ9528425.1 or KAJ9528630.1
   Rhea 10336; MetaNetX MNXR95384

110. Dicarboxylate/tricarboxylate carrier (mal:oaa), mitochondrial
   L-Malate [mitochondrion] + Oxaloacetate [cytoplasm] -> L-Malate [cytoplasm] + Oxaloacetate [mitochondrion]
   Genes: KAJ9532598.1 or KAJ9532899.1 or KAJ9532954.1
   MetaNetX MNXR101346

111. malate/glutamate antiport
   L-Glutamate [chloroplast] + L-Malate [cytoplasm] -> L-Glutamate [cytoplasm] + L-Malate [chloroplast]
   Genes: KAJ9525178.1 or KAJ9525924.1 or KAJ9527521.1 or KAJ9525003.1
   MetaNetX MNXR101343

112. branched-chain-amino-acid transaminase
   (S)-3-Methyl-2-oxopentanoate + L-Glutamate <-> 2-Oxoglutarate + L-Isoleucine  (cytoplasm)
   Genes: KAJ9524448.1

113. L-tyrosine:2-oxoglutarate aminotransferase
   2-Oxoglutarate + L-Tyrosine -> 3-(4-Hydroxyphenyl)pyruvate + L-Glutamate  (cytoplasm)
   Genes: KAJ9504960.1 or KAJ9507169.1 or KAJ9511656.1 or KAJ9519856.1 or KAJ9520359.1

114. 2-keto-4-methylthiobutyrate transamination, EC 2.6.1.5
   2-Keto-4-methylthiobutyric acid + L-Tyrosine <-> 3-(4-Hydroxyphenyl)pyruvate + L-Methionine  (cytoplasm)
   Genes: KAJ9522315.1 or KAJ9506883.1 or KAJ9522024.1 or KAJ9523208.1

115. p-hydroxyphenylpyruvate dioxygenase
   3-(4-Hydroxyphenyl)pyruvate + O2 -> CO2 + Homogentisate  (cytoplasm)
   Genes: KAJ9506553.1 or KAJ9522376.1 or KAJ9522564.1 or KAJ9522677.1 or KAJ9523287.1

116. homogentisate 1,2-dioxygenase
   Homogentisate + O2 -> 4-Maleylacetoacetate + H+  (cytoplasm)
   Genes: KAJ9527888.1 or KAJ9528270.1 or KAJ9528641.1

117. tyrosine transaminase, EC 2.6.1.1, 2.6.1.5, 2.6.1.57
   3-(4-Hydroxyphenyl)pyruvate + L-Glutamate -> 2-Oxoglutarate + L-Tyrosine  (cytoplasm)
   Genes: KAJ9521966.1 or KAJ9504960.1 or KAJ9507169.1 or KAJ9511656.1 or KAJ9519856.1 or KAJ9520359.1
   Rhea 15093; MetaNetX MNXR105000

118. L-Phenylalanine,tetrahydrobiopterin:oxygen oxidoreductase (4-hydroxylating) Phenylalanine, tyrosine and tryptophan biosynthesis EC:1.14.16.1, EC 1.14.16.4
   Tetrahydrobiopterin + L-Phenylalanine + O2 <-> 6,7-Dihydrobiopterin + H2O + L-Tyrosine  (cytoplasm)
   Genes: KAJ9530868.1

119. L-Tyrosine carboxy-lyase, EC 4.1.1.25, 4.1.1.28
   L-Tyrosine + H+ <-> Tyramine + CO2  (cytoplasm)
   Genes: KAJ9531283.1 or KAJ9531432.1 or KAJ9531144.1
   KEGG R00736

120. tyrosine---tRNA ligase
   tRNA(Tyr) + ATP + L-Tyrosine -> L-Tyrosyl-tRNA(Tyr) + AMP + Diphosphate  (cytoplasm)
   Genes: KAJ9512482.1

121. 3'-Phosphoadenylylsulfate:protein-tyrosine O-sulfotransferase
   3'-Phosphoadenylyl sulfate + L-Tyrosine -> Protein L-tyrosine sulfate + Adenosine 3',5'-bisphosphate  (cytoplasm)
   Genes: KAJ9507720.1 or KAJ9508026.1
   MetaNetX MNXR102379

122. Adenosine 3',5'-bisphosphate 3'-phosphohydrolase, EC 3.1.3.7, 3.1.3.97
   H2O + Adenosine 3',5'-bisphosphate -> AMP + Phosphate  (cytoplasm)
   Genes: KAJ9525569.1 or KAJ9526403.1
   Rhea 10040; MetaNetX MNXR96321

123. Acyl Carrier Protein Synthase, EC 3.6.1.-, 3.6.1.22, 3.6.1.55, 3.6.1.77
   H2O + CoA <-> 2 H+ + Adenosine 3',5'-bisphosphate + Pantetheine 4'-phosphate  (cytoplasm)
   Genes: KAJ9507629.1 or KAJ9527452.1
   KEGG R10747

124. ATP:pantetheine-4'-phosphate adenylyltransferase, EC 2.7.7.3
   ATP + 2 H+ + Pantetheine 4'-phosphate <-> Dephospho-CoA + Diphosphate  (cytoplasm)
   Genes: KAJ9511918.1 or KAJ9512075.1 or KAJ9512304.1
   Rhea 19801; MetaNetX MNXR95892

125. Pyrophasphatase (dephospho-CoA), EC 3.6.1.9
   H2O + Dephospho-CoA <-> AMP + Pantetheine 4'-phosphate + 2 H+  (cytoplasm)
   Genes: KAJ9527452.1
   KEGG R03036

126. Dephospho-CoA kinase, EC 2.7.1.24
   ATP + Dephospho-CoA <-> ADP + CoA + H+  (cytoplasm)
   Genes: KAJ9522172.1
   KEGG R00130

127. PAPSSH, EC 3.6.1.9, 3.6.2.2
   2 H+ + Adenosine 3',5'-bisphosphate + Sulfate <-> 3'-Phosphoadenylyl sulfate + H2O  (cytoplasm)
   Genes: KAJ9527452.1
   KEGG R00507

128. 3'-Phospho-5'-adenylyl sulfate 3'-phosphohydrolase, EC 3.1.3.7
   H2O + 3'-Phosphoadenylyl sulfate -> Adenosine 5'-phosphosulfate + Phosphate  (cytoplasm)
   Genes: KAJ9525569.1 or KAJ9526403.1
   MetaNetX MNXR96322

129. Adenosine 5'-phosphosulfate reductase;, EC 1.8.4.10
   Reduced thioredoxin + Adenosine 5'-phosphosulfate <-> Sulfite + 2 H+ + AMP + Oxidized thioredoxin  (cytoplasm)
   Genes: GFH13101.1

130. UDP-6-sulfo-6-deoxyglucose sulfohydrolase, EC 3.13.1.1
   H+ + UDP-glucose + Sulfite <-> H2O + UDP-6-sulfoquinovose  (cytoplasm)
   Genes: GFH10621.1
   KEGG R05775

131. O3-Acetyl-L-serine acetate-lyase (adding hydrogen sulfide), EC 2.5.1.47, 2.5.1.49, 4.2.99.8
   O-Acetyl-L-serine + Reduced thioredoxin + Thiosulfate <-> Acetate + L-Cysteine + Sulfite + Oxidized thioredoxin  (cytoplasm)
   Genes: GFH17036.1 or GFH25973.1

132. Aldehyde dehydrogenase (acetaldehyde, NADP), EC 1.2.1.-, 1.2.1.19, 1.2.1.26, 1.2.1.3, 1.2.1.4, 1.2.1.5, 1.2.1.88
   Acetaldehyde + H2O + NADP+ <-> Acetate + 2 H+ + NADPH  (cytoplasm)
   Genes: GFH23969.1 or GFH16522.1 or GFH08145.1
   KEGG R00711

133. acetyl-CoA synthetase, EC 6.2.1.1
   Acetate + ATP + CoA -> Acetyl-CoA + AMP + Diphosphate  (cytoplasm)
   Genes: GFH07281.1 or GFH30392.1
   Rhea 23176; MetaNetX MNXR95413

134. Amidase, EC 3.5.1.4
   H2O + acetamide <-> Ammonium + Acetate  (cytoplasm)
   Genes: KAJ9528026.1 or KAJ9527718.1 or KAJ9528390.1
   KEGG R00321

135. Acetylornithine deacetylase, EC 3.5.1.14, 3.5.1.16, 3.5.1.17
   N2-Acetyl-L-ornithine + H2O <-> Acetate + L-Ornithine  (cytoplasm)
   Genes: KAJ9526241.1
   KEGG R00669

136. ornithine decarboxylase, EC 4.1.1.17
   H+ + L-Ornithine -> CO2 + Putrescine  (cytoplasm)
   Genes: KAJ9508522.1 or KAJ9510311.1 or KAJ9510898.1 or KAJ9534623.1 or KAJ9534723.1 or KAJ9534968.1

137. putrecine:proton antiporter (reversible), chloroplast
   H+ [chloroplast] + Putrescine [cytoplasm] <-> Putrescine [chloroplast] + H+ [cytoplasm]
   Genes: KAJ9522579.1 or KAJ9522838.1 or KAJ9526700.1
   MetaNetX MNXR103341

138. mitochondrial basic amino acid transporter, orn for arg-L
   L-Arginine [mitochondrion] + L-Ornithine [cytoplasm] <-> L-Arginine [cytoplasm] + L-Ornithine [mitochondrion]
   Genes: KAJ9514808.1
   Rhea 34991; MetaNetX MNXR95946

139. nitric-oxide synthase, EC 1.14.13.39
   2 L-Arginine + 3 H+ + 3 NADPH + 4 O2 -> 2 L-Citrulline + 4 H2O + 3 NADP+ + 2 Nitric oxide  (cytoplasm)
   Genes: KAJ9508894.1 or KAJ9510308.1 or KAJ9510896.1
   MetaNetX MNXR102005

140. L-Arginine,NADPH:oxygen oxidoreductase (N-(omega)-hydroxyarginine-forming), EC 1.14.13.39
   L-Arginine + H+ + NADPH + O2 -> H2O + NADP+ + N-(omega)-Hydroxyarginine  (cytoplasm)
   Genes: KAJ9508894.1 or KAJ9510308.1 or KAJ9510896.1
   MetaNetX MNXR102006

141. N-(omega)-Hydroxyarginine,NADPH:oxygen oxidoreductase (nitric-oxide-forming), EC 1.14.13.39
   2 N-(omega)-Hydroxyarginine + H+ + NADPH + 2 O2 -> 2 L-Citrulline + 2 H2O + NADP+ + 2 Nitric oxide  (cytoplasm)
   Genes: KAJ9508894.1 or KAJ9510308.1 or KAJ9510896.1
   MetaNetX MNXR102007

142. Cysteine Desulfhydrase, EC 4.1.99.1, 4.4.1.1, 4.4.1.11, 4.4.1.13, 4.4.1.28, 4.4.1.3, 4.4.1.8
   L-Cysteine + H2O <-> Hydrogen sulfide + Ammonium + Pyruvate  (cytoplasm)
   Genes: GFH13171.1
   KEGG R00782

143. L-cysteine, EC 4.2.1.22, 4.4.1.1
   Hydrogen sulfide + L-Serine <-> L-Cysteine + H2O  (cytoplasm)
   Genes: GFH13171.1
   KEGG R00891

144. Cystathionine g lyase, EC 4.4.1.1
   L-Cystathionine + H2O <-> 2-Oxobutanoate + L-Cysteine + Ammonium  (cytoplasm)
   Genes: GFH13171.1
   KEGG R01001

145. 2-Oxobutanoate formate lyase, EC 2.3.1.-, 2.3.1.54
   2-Oxobutanoate + CoA <-> Formate + Propanoyl-CoA  (cytoplasm)
   Genes: GFH24260.1 or GFH09471.1
   KEGG R06987

146. Aldehyde dehydrogenase  formaldehyde  NAD, EC 1.2.1.19, 1.2.1.3, 1.2.1.46, 1.2.1.5
   Formaldehyde + H2O + NAD+ <-> Formate + 2 H+ + NADH  (cytoplasm)
   Genes: GFH23969.1 or GFH16522.1 or GFH08145.1
   KEGG R00604

147. Aldehyde decarbonylase- C17 forming, EC 4.1.99.5
   Octadecanal + H+ + 2 NADPH + O2 <-> Heptadecane + Formate + H2O + 2 NADP+  (cytoplasm)
   Genes: KAJ9520637.1 or KAJ9520411.1 or KAJ9520676.1
   KEGG R03728

148. lanosterol,NADPH:oxygen oxidoreductase (14-methyl cleaving)
   2 H+ + Lanosterol + 3 NADPH + 3 O2 <-> 4,4-Dimethyl-5alpha-cholesta-8,14,24-trien-3beta-ol + Formate + 4 H2O + 3 NADP+  (cytoplasm)
   Genes: KAJ9518154.1 or KAJ9518461.1
   MetaNetX MNXR101115

149. 4,4-dimethyl-5alpha-cholesta-8,24-dien-3beta-ol:NADP+ D14-oxidoreductase
   4,4-Dimethyl-5alpha-cholesta-8,14,24-trien-3beta-ol + H+ + NADPH <-> 4,4-dimethyl-5alpha-cholesta-8,24-dien-3beta-ol + NADP+  (cytoplasm)
   Genes: KAJ9511079.1 or KAJ9511090.1 or KAJ9511145.1

150. 4,4-dimethyl-5alpha-cholesta-8,24-dien-3beta-ol monooxygenase
   4,4-dimethyl-5alpha-cholesta-8,24-dien-3beta-ol + 2 H+ + 3 NADPH + 3 O2 <-> 4alpha-Methylzymosterol-4-carboxylate + 4 H2O + 3 NADP+  (cytoplasm)
   Genes: KAJ9519878.1
   MetaNetX MNXR94990

151. C 3 sterol dehydrogenase  4 methylzymosterol, EC 1.1.1.170, 1.1.1.418, 5.3.3.1
   4alpha-Methylzymosterol-4-carboxylate + NAD+ <-> 3-Keto-4-methylzymosterol + CO2 + H+ + NADH  (cytoplasm)
   Genes: GFH14670.1

152. 4alpha-methylzymosterol reductase
   3-Keto-4-methylzymosterol + 2 H2O + NADP+ <-> 4alpha-Methylzymosterol + H+ + NADPH + O2  (cytoplasm)
   Genes: KAJ9506293.1 or KAJ9520820.1 or KAJ9530244.1
   MetaNetX MNXR95040

153. Formamidase, EC 3.5.1.49
   Formamide + H2O <-> Formate + H+ + Ammonium  (cytoplasm)
   Genes: KAJ9527718.1 or KAJ9528390.1 or KAJ9528026.1
   KEGG R00524

154. Formate-tetrahydrofolate ligase, EC 6.3.4.3
   ATP + Formate + 5,6,7,8-Tetrahydrofolate <-> 10-Formyltetrahydrofolate + ADP + Phosphate  (cytoplasm)
   Genes: KAJ9505576.1
   KEGG R00943

155. Methenyltetrahydrofolate cyclohydrolase, EC 1.5.1.15, 3.5.4.9
   H2O + 5,10-Methenyltetrahydrofolate <-> 10-Formyltetrahydrofolate + H+  (cytoplasm)
   Genes: GFH08258.1
   KEGG R01655

156. Formyltetrahydrofolate deformylase, EC 3.5.1.10
   10-Formyltetrahydrofolate + H2O -> Formate + H+ + 5,6,7,8-Tetrahydrofolate  (cytoplasm)
   Genes: KAJ9505546.1 or KAJ9509466.1

157. Tetrahydrofolate:L-glutamate gamma-ligase (ADP-forming), EC 6.3.2.17
   ATP + L-Glutamate + 5,6,7,8-Tetrahydrofolate -> ADP + Phosphate + Tetrahydrofolyl-[Glu](2)  (cytoplasm)
   Genes: KAJ9523847.1 or KAJ9524029.1 or KAJ9510128.1 or KAJ9510738.1
   MetaNetX MNXR143412

158. methionyl-tRNA formyltransferase, EC 2.1.2.9
   10-Formyltetrahydrofolate + L-Methionyl-tRNA (Met) -> N-Formylmethionyl-tRNA + H+ + 5,6,7,8-Tetrahydrofolate  (cytoplasm)
   Genes: KAJ9533039.1 or KAJ9533044.1 or KAJ9533433.1 or KAJ9533835.1 or KAJ9533836.1

159. Methylmalonate-semialdehyde dehydrogenase (propanol), EC 1.2.1.-, 1.2.1.10, 1.2.1.57, 1.2.1.87
   NAD+ + CoA + Propanal <-> Propanoyl-CoA + H+ + NADH  (cytoplasm)
   Genes: GFH08145.1 or GFH23969.1 or GFH16522.1
   KEGG R09097